One subsystem of 1840518.6 (emmamglass/bacterialvaginosis_interactions), a genome-scale metabolic model of Gardnerella sp. 30-4: 13 reactions and 8 genes.
The model file names no subsystems; reactions are grouped by the subsystem or pathway that their identifiers have in BiGG, VMH, KEGG or MetaCyc, so a group may be only a fragment of its pathway.
Gene identifiers with a prefix, such as gva:HMPREF0424_1261, appear to be sequence matches in KEGG and can belong to other species.

reaction | equation | compartment | EC | gene rule | PMID
Formate--Tetrahydrofolate Ligase | Formate + Tetrahydrofolate + ATP <-> 10-Formyltetrahydrofolate + ADP + Phosphate | cytosol | 6.3.4.3 | gva:HMPREF0424_1261 | -
10-Formyltetrahydrofolate:L-methionyl-tRNA N-formyltransferase | L-Methionyl-tRNA + 10-Formyltetrahydrofolate <-> N-Formylmethionyl-tRNA + H+ + Tetrahydrofolate | cytosol | 2.1.2.9 | thep:DYI95_004580 or tmr:Tmar_0918 or gva:HMPREF0424_0899 | -
5,6,7,8-Tetrahydrofolate:Nadp+ Oxidoreductase | Folate + 2 NADPH + 2 H+ <-> 2 NADP + Tetrahydrofolate | cytosol | 1.5.1.3 | gva:HMPREF0424_0405 | -
5,6,7,8-tetrahydrofolate:NADP+ oxidoreductase | NADP + Tetrahydrofolate <-> NADPH + H+ + Dihydrofolate | cytosol | 1.5.1.3 | gva:HMPREF0424_0405 | -
Dihydrofolate:NAD+ oxidoreductase | NAD + Dihydrofolate <-> NADH + H+ + Folate | cytosol | 1.5.1.3 | gva:HMPREF0424_0405 | -
5,6,7,8-Tetrahydrofolate:NAD+ oxidoreductase | 2 NAD + Tetrahydrofolate <-> 2 NADH + 2 H+ + Folate | cytosol | 1.5.1.3 | gva:HMPREF0424_0405 | -
Dihydrofolate:NADP+ oxidoreductase | NADP + Dihydrofolate <-> NADPH + H+ + Folate | cytosol | 1.5.1.3 | gva:HMPREF0424_0405 | -
5,6,7,8-Tetrahydrofolate:NAD+ oxidoreductase | NADH + H+ + Dihydrofolate <-> NAD + Tetrahydrofolate | cytosol | 1.5.1.3 | gva:HMPREF0424_0405 | -
N2-Formyl-N1-(5-phospho-D-ribosyl)glycinamide formyltransferase | 2 H+ + Tetrahydrofolate + N-Formyl-GAR <-> GAR + H2O + 5-10-Methenyltetrahydrofolate | cytosol | 2.1.2.2 | gva:HMPREF0424_1029 | -
Methenyltetrahydrofolate Cyclohydrolase | H+ + 10-Formyltetrahydrofolate <-> 5-10-Methenyltetrahydrofolate + H2O | cytosol | 3.5.4.9 | gva:HMPREF0424_0600 | -
Methylenetetrahydrofolate Dehydrogenase (Nadp+) | NADPH + 5-10-Methenyltetrahydrofolate <-> NADP + 5-10-Methylenetetrahydrofolate | cytosol | 1.5.1.5 | gva:HMPREF0424_0600 | -
5-Methyltetrahydrofolate:Nad+ Oxidoreductase | NADH + H+ + 5-10-Methylenetetrahydrofolate <-> NAD + 5-Methyltetrahydrofolate | cytosol | 1.5.1.20 | gva:HMPREF0424_0933 | -
5,10-methylenetetrahydrofolate reductase (FADH)-(NADP) | NADPH + H+ + 5-10-Methylenetetrahydrofolate <-> NADP + 5-Methyltetrahydrofolate | cytosol | 1.5.1.20 | gva:HMPREF0424_0933 | -

Genes: gva:HMPREF0424_1261, thep:DYI95_004580, tmr:Tmar_0918, gva:HMPREF0424_0899, gva:HMPREF0424_0933, gva:HMPREF0424_0600, gva:HMPREF0424_0405, gva:HMPREF0424_1029

Subsystem: One carbon pool by folate